iJR904 (mtefagh/sparseQFCA.jl): Anaplerotic Reactions
Organism: Escherichia coli str. K-12 substr. MG1655
6 reactions and 6 genes.
The model file names no subsystems; reactions are grouped by the subsystem or pathway that their identifiers have in BiGG, VMH, KEGG or MetaCyc, so a group may be only a fragment of its pathway.

1. Isocitrate lyase, EC 4.1.3.1
   Isocitrate -> Glyoxylate + Succinate  (cytosol)
   Genes: aceA

2. Malate synthase, EC 2.3.3.9
   Acetyl-CoA + Glyoxylate + H2O -> CoA + H+ + L-Malate  (cytosol)
   Genes: aceB

3. Malic enzyme (NADP), EC 1.1.1.40
   L-Malate + NADP+ -> CO2 + NADPH + Pyruvate  (cytosol)
   Genes: maeB

4. Malic enzyme (NAD), EC 1.1.1.38, 1.1.1.39
   L-Malate + NAD+ -> CO2 + NADH + Pyruvate  (cytosol)
   Genes: maeA

5. Phosphoenolpyruvate carboxylase, EC 4.1.1.31
   CO2 + H2O + Phosphoenolpyruvate -> H+ + Oxaloacetate + Phosphate  (cytosol)
   Genes: ppc

6. Phosphoenolpyruvate carboxykinase, EC 4.1.1.49
   ATP C10H12N5O13P3 + Oxaloacetate -> ADP C10H12N5O10P2 + CO2 + Phosphoenolpyruvate  (cytosol)
   Genes: pck